Lipoic acid metabolism - Flavobacterium psychrophilum FPG101
KEGG pathway fpy00785
Organism: Flavobacterium psychrophilum FPG101 (Prokaryotes > Bacteria > Bacteroidota > Flavobacterium)
Derived from the reference map by orthology, which does not show that the pathway is active here.
Class: Metabolism > Metabolism of cofactors and vitamins

Pyruvate oxidation, pyruvate => acetyl-CoA (module M00307, complete in this genome)
Step 1: Pyruvate + Thiamin diphosphate => 2-(alpha-Hydroxyethyl)thiamine diphosphate. Pyruvate + Thiamin diphosphate <=> 2-(alpha-Hydroxyethyl)thiamine diphosphate + CO2 (R00014, EC 1.2.4.1). Catalysed by pyruvate dehydrogenase E1 component subunit alpha: FPG101_11510; pyruvate dehydrogenase E1 component subunit beta: FPG101_01860.
Step 2: 2-(alpha-Hydroxyethyl)thiamine diphosphate + Enzyme N6-(lipoyl)lysine <=> [Dihydrolipoyllysine-residue acetyltransferase] S-acetyldihydrolipoyllysine + Thiamin diphosphate (R03270, EC 1.2.4.1). Catalysed by pyruvate dehydrogenase E1 component subunit alpha: FPG101_11510; pyruvate dehydrogenase E1 component subunit beta: FPG101_01860.
Step 3: [Dihydrolipoyllysine-residue acetyltransferase] S-acetyldihydrolipoyllysine => Acetyl-CoA + Enzyme N6-(dihydrolipoyl)lysine. Acetyl-CoA + Enzyme N6-(dihydrolipoyl)lysine <=> CoA + [Dihydrolipoyllysine-residue acetyltransferase] S-acetyldihydrolipoyllysine (R02569, EC 2.3.1.12). Catalysed by pyruvate dehydrogenase E2 component (dihydrolipoyllysine-residue acetyltransferase): FPG101_11505.
Alternative to steps 1-3: Pyruvate => Acetyl-CoA. Pyruvate + CoA + NAD+ <=> Acetyl-CoA + CO2 + NADH + H+ (R00209, EC 1.2.1.104). Catalysed by pyruvate dehydrogenase E1 component subunit alpha: FPG101_11510; pyruvate dehydrogenase E1 component subunit beta: FPG101_01860; dihydrolipoyl dehydrogenase: FPG101_05245, FPG101_08020; pyruvate dehydrogenase E2 component (dihydrolipoyllysine-residue acetyltransferase): FPG101_11505.
Step 4: Enzyme N6-(dihydrolipoyl)lysine <=> Enzyme N6-(lipoyl)lysine. Enzyme N6-(dihydrolipoyl)lysine + NAD+ <=> Enzyme N6-(lipoyl)lysine + NADH + H+ (R07618, EC 1.8.1.4). Catalysed by dihydrolipoyl dehydrogenase: FPG101_05245, FPG101_08020.

Lipoic acid biosynthesis, plants and bacteria, octanoyl-ACP => dihydrolipoyl-E2/H (module M00881, complete in this genome)
Step 1: Octanoyl-[acp] => [Lipoyl-carrier protein E2]-N6-octanoyl-L-lysine. Octanoyl-[acp] + Lipoyl-carrier protein E2 <=> [Lipoyl-carrier protein E2]-N6-octanoyl-L-lysine + Acyl-carrier protein (R12427, EC 2.3.1.181). Catalysed by lipoyl(octanoyl) transferase: FPG101_10580.
Step 2: [Lipoyl-carrier protein E2]-N6-octanoyl-L-lysine => Enzyme N6-(dihydrolipoyl)lysine. [Lipoyl-carrier protein E2]-N6-octanoyl-L-lysine + [Fe-S] cluster scaffold protein carrying a [4Fe-4S]2+ cluster + 2 S-Adenosyl-L-methionine + 2 Reduced [2Fe-2S] ferredoxin + 8 H+ <=> Enzyme N6-(dihydrolipoyl)lysine + [Fe-S] cluster scaffold protein + 2 Hydrogen sulfide + 4 Fe2+ + 2 L-Methionine + 2 5'-Deoxyadenosine + 2 Oxidized [2Fe-2S] ferredoxin (R12423, EC 2.8.1.8). Catalysed by lipoyl synthase: FPG101_09660.
Step 3: From the substrate of step 1: Octanoyl-[acp] => [Glycine cleavage system H]-N6-octanoyl-L-lysine. Octanoyl-[acp] + Glycine cleavage system H <=> [Glycine cleavage system H]-N6-octanoyl-L-lysine + Acyl-carrier protein (R12428, EC 2.3.1.181). Catalysed by lipoyl(octanoyl) transferase: FPG101_10580.
Step 4: [Glycine cleavage system H]-N6-octanoyl-L-lysine => Dihydrolipoylprotein. [Glycine cleavage system H]-N6-octanoyl-L-lysine + [Fe-S] cluster scaffold protein carrying a [4Fe-4S]2+ cluster + 2 S-Adenosyl-L-methionine + 2 Reduced [2Fe-2S] ferredoxin + 8 H+ <=> Dihydrolipoylprotein + [Fe-S] cluster scaffold protein + 2 Hydrogen sulfide + 4 Fe2+ + 2 L-Methionine + 2 5'-Deoxyadenosine + 2 Oxidized [2Fe-2S] ferredoxin (R12424, EC 2.8.1.8). Catalysed by lipoyl synthase: FPG101_09660.

Glycine cleavage system (module M00621, complete in this genome)
Step 1: Glycine + Lipoylprotein <=> [Protein]-S8-aminomethyldihydrolipoyllysine + CO2 (R03425, EC 1.4.4.2). Catalysed by glycine cleavage system P protein (glycine dehydrogenase): FPG101_11445.
Step 2: [Protein]-S8-aminomethyldihydrolipoyllysine + Tetrahydrofolate <=> Dihydrolipoylprotein + 5,10-Methylenetetrahydrofolate + Ammonia (R04125, EC 2.1.2.10). Catalysed by glycine cleavage system T protein (aminomethyltransferase): FPG101_07660.
Step 3: Dihydrolipoylprotein <=> Lipoylprotein. Dihydrolipoylprotein + NAD+ <=> Lipoylprotein + NADH + H+ (R03815, EC 1.8.1.4). Catalysed by dihydrolipoyl dehydrogenase: FPG101_05245, FPG101_08020.
Step 4: From the substrate of step 2: Glycine + Tetrahydrofolate => Ammonia + 5,10-Methylenetetrahydrofolate. Glycine + Tetrahydrofolate + NAD+ <=> 5,10-Methylenetetrahydrofolate + Ammonia + CO2 + NADH + H+ (R01221, EC 1.4.1.27). Catalysed by glycine cleavage system P protein (glycine dehydrogenase): FPG101_11445; dihydrolipoyl dehydrogenase: FPG101_05245, FPG101_08020; glycine cleavage system T protein (aminomethyltransferase): FPG101_07660; glycine cleavage system H protein: FPG101_03200.

Further reactions
2-Oxoglutarate + Thiamin diphosphate => 3-Carboxy-1-hydroxypropyl-ThPP. 2-Oxoglutarate + Thiamin diphosphate <=> 3-Carboxy-1-hydroxypropyl-ThPP + CO2 (R00621, EC 1.2.4.2). Catalysed by 2-oxoglutarate dehydrogenase E1 component: FPG101_12715.
3-Carboxy-1-hydroxypropyl-ThPP + Enzyme N6-(lipoyl)lysine <=> [Dihydrolipoyllysine-residue succinyltransferase] S-succinyldihydrolipoyllysine + Thiamin diphosphate (R03316, EC 1.2.4.2). Catalysed by 2-oxoglutarate dehydrogenase E1 component: FPG101_12715.
Links Thiamin diphosphate + 3-Methyl-2-oxobutanoic acid and 2-Methyl-1-hydroxypropyl-ThPP. 3-Methyl-2-oxobutanoic acid + Thiamin diphosphate <=> 2-Methyl-1-hydroxypropyl-ThPP + CO2 (R07599, EC 1.2.4.4). Catalysed by 2-oxoisovalerate dehydrogenase E1 component: FPG101_07045.
Links 2-Methyl-1-hydroxypropyl-ThPP + Enzyme N6-(lipoyl)lysine and Thiamin diphosphate + [Dihydrolipoyllysine-residue (2-methylpropanoyl)transferase] S-(2-methylpropanoyl)dihydrolipoyllysine. 2-Methyl-1-hydroxypropyl-ThPP + Enzyme N6-(lipoyl)lysine <=> [Dihydrolipoyllysine-residue (2-methylpropanoyl)transferase] S-(2-methylpropanoyl)dihydrolipoyllysine + Thiamin diphosphate (R07600, EC 1.2.4.4). Catalysed by 2-oxoisovalerate dehydrogenase E1 component: FPG101_07045.
Links Thiamin diphosphate + 4-Methyl-2-oxopentanoate and 3-Methyl-1-hydroxybutyl-ThPP. 4-Methyl-2-oxopentanoate + Thiamin diphosphate <=> 3-Methyl-1-hydroxybutyl-ThPP + CO2 (R07601, EC 1.2.4.4). Catalysed by 2-oxoisovalerate dehydrogenase E1 component: FPG101_07045.
Links 3-Methyl-1-hydroxybutyl-ThPP + Enzyme N6-(lipoyl)lysine and Thiamin diphosphate + [Dihydrolipoyllysine-residue (2-methylpropanoyl)transferase] S-(3-methylbutanoyl)dihydrolipoyllysine. 3-Methyl-1-hydroxybutyl-ThPP + Enzyme N6-(lipoyl)lysine <=> [Dihydrolipoyllysine-residue (2-methylpropanoyl)transferase] S-(3-methylbutanoyl)dihydrolipoyllysine + Thiamin diphosphate (R07602, EC 1.2.4.4). Catalysed by 2-oxoisovalerate dehydrogenase E1 component: FPG101_07045.
Links Thiamin diphosphate + (S)-3-Methyl-2-oxopentanoic acid and 2-Methyl-1-hydroxybutyl-ThPP. (S)-3-Methyl-2-oxopentanoic acid + Thiamin diphosphate <=> 2-Methyl-1-hydroxybutyl-ThPP + CO2 (R07603, EC 1.2.4.4). Catalysed by 2-oxoisovalerate dehydrogenase E1 component: FPG101_07045.
Links 2-Methyl-1-hydroxybutyl-ThPP + Enzyme N6-(lipoyl)lysine and Thiamin diphosphate + [Dihydrolipoyllysine-residue (2-methylpropanoyl)transferase] S-(2-methylbutanoyl)dihydrolipoyllysine. 2-Methyl-1-hydroxybutyl-ThPP + Enzyme N6-(lipoyl)lysine <=> [Dihydrolipoyllysine-residue (2-methylpropanoyl)transferase] S-(2-methylbutanoyl)dihydrolipoyllysine + Thiamin diphosphate (R07604, EC 1.2.4.4). Catalysed by 2-oxoisovalerate dehydrogenase E1 component: FPG101_07045.
[Dihydrolipoyllysine-residue succinyltransferase] S-glutaryldihydrolipoyllysine => Enzyme N6-(dihydrolipoyl)lysine + Glutaryl-CoA. Glutaryl-CoA + Enzyme N6-(dihydrolipoyl)lysine <=> CoA + [Dihydrolipoyllysine-residue succinyltransferase] S-glutaryldihydrolipoyllysine (R02571, EC 2.3.1.61). Catalysed by 2-oxoglutarate dehydrogenase E2 component (dihydrolipoamide succinyltransferase): FPG101_08645, FPG101_12720.
[Dihydrolipoyllysine-residue succinyltransferase] S-succinyldihydrolipoyllysine => Succinyl-CoA + Enzyme N6-(dihydrolipoyl)lysine. Succinyl-CoA + Enzyme N6-(dihydrolipoyl)lysine <=> CoA + [Dihydrolipoyllysine-residue succinyltransferase] S-succinyldihydrolipoyllysine (R02570, EC 2.3.1.61). Catalysed by 2-oxoglutarate dehydrogenase E2 component (dihydrolipoamide succinyltransferase): FPG101_08645, FPG101_12720.

Modules complete in this genome
Glycine cleavage system (M00621)
Pyruvate oxidation, pyruvate => acetyl-CoA (M00307)
Lipoic acid biosynthesis, plants and bacteria, octanoyl-ACP => dihydrolipoyl-E2/H (M00881)
